# De Novo Triacylglycerol Biosynthesis TG(i-21:0/14:0/14:0) (SMP0107607, PW108648)

Organism: Rattus norvegicus
Category: Metabolic

## Description
A triglyceride (TG, triacylglycerol, TAG, or triacylglyceride) is an ester derived from glycerol and three fatty acids. Triglycerides are the main constituents of body fat in humans and other animals, as well as vegetable fat. They are also present in the blood to enable the bidirectional transference of adipose fat and blood glucose from the liver, and are a major component of human skin oils (Wikipedia). De novo biosynthesis of triglycerides is also known as the phosphatidic acid pathway, and it is mainly associated with the liver and adipose tissue. All membrane-localized enzymes are coloured dark green in the image. First, dihydroxyacetone phosphate (or glycerone phosphate) from glycolysis is used by the cytosolic enzyme glycerol-3-phosphate dehydrogenase [NAD(+)] to synthesize sn-glycerol 3-phosphate. Second, the mitochondrial outer membrane enzyme glycerol-3-phosphate acyltransferase esterifies an acyl-group to the sn-1 position of sn-glycerol 3-phosphate to form 1-acyl-sn-glycerol 3-phosphate (lysophosphatidic acid or LPA). The next three steps are localized to the endoplasmic reticulum membrane. The enzyme 1-acyl-sn-glycerol-3-phosphate acyltransferase converts LPA into phosphatidic acid (1,2-diacyl-sn-glycerol 3-phosphate) by esterifying an acyl-group to the sn-2 position of the glycerol backbone. Next, magnesium-dependent phosphatidate phosphatase catalyzes the conversion of phosphatidic acid into diacylglycerol. Last, the enzyme diacylglycerol O-acyltransferase synthesizes triacylglycerol from diacylglycerol and a fatty acyl-CoA.

## Proteins
Glycerol-3-phosphate dehydrogenase [NAD(+)] (Gpd1l, D3ZAP9); Glycerol-3-phosphate acyltransferase 2, mitochondrial (Gpat2, D3ZI76); 1-acylglycerol-3-phosphate O-acyltransferase 1; Lipin 2; Diacylglycerol O-acyltransferase 1 (Dgat1, Q9ERM3)

## Metabolites
Coenzyme A; DG(i-21:0/14:0/0:0); Dihydroxyacetone phosphate; Glycerol 3-phosphate; Hydrogen Ion; Isoheneicosanoyl-CoA; LPA(i-21:0/0:0); NAD; NADH; PA(i-21:0/14:0); Phosphate; TG(i-21:0/14:0/14:0); Tetradecanoyl-CoA; Water

## Steps
1. NADH + Dihydroxyacetone phosphate + Hydrogen Ion => NAD + Glycerol 3-phosphate; enzyme: Glycerol-3-phosphate dehydrogenase [NAD(+)], cytoplasmic (Gpd1l)
2. Isoheneicosanoyl-CoA + Glycerol 3-phosphate => Coenzyme A + LPA(i-21:0/0:0); enzyme: Glycerol-3-phosphate acyltransferase 2, mitochondrial (Gpat2)
3. Transport: LPA(i-21:0/0:0) [Mitochondrial Outer Membrane] => LPA(i-21:0/0:0) [Endoplasmic Reticulum Membrane]
4. LPA(i-21:0/0:0) + Tetradecanoyl-CoA => Coenzyme A + PA(i-21:0/14:0); enzyme: 1-acylglycerol-3-phosphate O-acyltransferase 1
5. Water + PA(i-21:0/14:0) => DG(i-21:0/14:0/0:0) + Phosphate; enzyme: Lipin 2
6. DG(i-21:0/14:0/0:0) + Tetradecanoyl-CoA => Coenzyme A + TG(i-21:0/14:0/14:0); enzyme: Diacylglycerol O-acyltransferase (Dgat1)

## Linked pathways
Glycolysis via Dihydroxyacetone phosphate